A KEGG organism pathway
Organism: Collimonas fungivorans (Prokaryotes > Bacteria > Betaproteobacteria > Collimonas) (part 4 of 8)
Projected from a reference pathway through KEGG orthologs, so not all of it need apply to this organism.

[Reaction sequence 52]
(2) Betaine aldehyde <=> Betaine. Betaine aldehyde + NAD+ + H2O <=> Betaine + NADH + 2 H+ (R02565, EC 1.2.1.8). Catalysed by betaine-aldehyde dehydrogenase: CFU_1108, betB (CFU_1149). Alternatively: Betaine aldehyde + NADP+ + H2O <=> Betaine + NADPH + 2 H+ (R02566, EC 1.2.1.8). Catalysed by betaine-aldehyde dehydrogenase: CFU_1108, betB.

[Reaction sequence 53]
(1) Phosphatidate <=> CDP-diacylglycerol. CTP + Phosphatidate <=> Diphosphate + CDP-diacylglycerol (R01799, EC 2.7.7.41). Catalysed by phosphatidate cytidylyltransferase: cdsA (CFU_1336).
(2) CDP-diacylglycerol <=> Phosphatidylserine. CDP-diacylglycerol + L-Serine <=> CMP + Phosphatidylserine (R01800, EC 2.7.8.8). Catalysed by CDP-diacylglycerol---serine O-phosphatidyltransferase: pssA (CFU_1268), pssA2 (CFU_1482).
(3) Phosphatidylserine <=> Phosphatidylethanolamine. Phosphatidylserine <=> Phosphatidylethanolamine + CO2 (R02055, EC 4.1.1.65). Catalysed by phosphatidylserine decarboxylase: psd (CFU_1267).

[Reaction sequence 54]
(1) Carbamoyl phosphate + L-Ornithine <=> L-Citrulline. Carbamoyl phosphate + L-Ornithine <=> Orthophosphate + L-Citrulline (R01398, EC 2.1.3.3). Catalysed by ornithine carbamoyltransferase: argF (CFU_3231).
(2) L-Citrulline + L-Aspartate <=> N-(L-Arginino)succinate. ATP + L-Citrulline + L-Aspartate <=> AMP + Diphosphate + N-(L-Arginino)succinate (R01954, EC 6.3.4.5). Catalysed by argininosuccinate synthase: argG2 (CFU_2837), argG (CFU_3232).
(3) N-(L-Arginino)succinate <=> L-Arginine + Fumarate. N-(L-Arginino)succinate <=> Fumarate + L-Arginine (R01086, EC 4.3.2.1). Catalysed by argininosuccinate lyase: argH (CFU_2935).

[Reaction sequence 55]
(1) GDP-mannose <=> GDP-4-dehydro-6-deoxy-D-mannose. Reaction R00888 (gmd), as in step 4 of reaction sequence 36.
(2) GDP-4-dehydro-6-deoxy-D-mannose <=> GDP-6-deoxy-D-mannose. GDP-6-deoxy-D-mannose + NAD+ <=> GDP-4-dehydro-6-deoxy-D-mannose + NADH + H+ (R03397, EC 1.1.1.281). Catalysed by GDP-4-dehydro-6-deoxy-D-mannose reductase: rmd (CFU_1116). Alternatively: GDP-6-deoxy-D-mannose + NADP+ <=> GDP-4-dehydro-6-deoxy-D-mannose + NADPH + H+ (R03399, EC 1.1.1.281). Catalysed by GDP-4-dehydro-6-deoxy-D-mannose reductase: rmd.

[Reaction sequence 56]
(1) L-Glutamate <=> gamma-L-Glutamyl-L-cysteine. ATP + L-Glutamate + L-Cysteine <=> ADP + Orthophosphate + gamma-L-Glutamyl-L-cysteine (R00894, EC 6.3.2.2). Catalysed by glutamate---cysteine ligase: gshA (CFU_0910), gshA2 (CFU_4158); glutamate---cysteine ligase / carboxylate-amine ligase: CFU_1030.
(2) gamma-L-Glutamyl-L-cysteine <=> Glutathione. ATP + gamma-L-Glutamyl-L-cysteine + Glycine <=> ADP + Orthophosphate + Glutathione (R00497, EC 6.3.2.3). Catalysed by glutathione synthase: gshB (CFU_4157).

[Reaction sequence 57]
(1) L-Proline <=> (S)-1-Pyrroline-5-carboxylate. L-Proline + Quinone <=> (S)-1-Pyrroline-5-carboxylate + Hydroquinone (R01253, EC 1.5.5.2). Catalysed by RHH-type transcriptional regulator, proline utilization regulon repressor / proline dehydrogenase / delta 1-pyrroline-5-carboxylate dehydrogenase: putA (CFU_4418).
(2) (S)-1-Pyrroline-5-carboxylate <=> L-Glutamate 5-semialdehyde. L-Glutamate 5-semialdehyde <=> (S)-1-Pyrroline-5-carboxylate + H2O (R03314). Non-enzymatic.
(3) L-Glutamate 5-semialdehyde <=> L-Glutamate. L-Glutamate 5-semialdehyde + NADP+ + H2O <=> L-Glutamate + NADPH + H+ (R13148, EC 1.2.1.88). Catalysed by RHH-type transcriptional regulator, proline utilization regulon repressor / proline dehydrogenase / delta 1-pyrroline-5-carboxylate dehydrogenase: putA.

[Reaction sequence 58 (genes listed for only part of it)]
(1) UDP-N-acetyl-alpha-D-glucosamine <=> UDP-3-O-(3-hydroxytetradecanoyl)-N-acetylglucosamine. (3R)-3-Hydroxytetradecanoyl-[acyl-carrier protein] + UDP-N-acetyl-alpha-D-glucosamine <=> Acyl-carrier protein + UDP-3-O-(3-hydroxytetradecanoyl)-N-acetylglucosamine (R04567, EC 2.3.1.129). Catalysed by UDP-N-acetylglucosamine acyltransferase: lpxA (CFU_1343).
(2) UDP-3-O-(3-hydroxytetradecanoyl)-N-acetylglucosamine <=> UDP-3-O-(3-hydroxytetradecanoyl)-D-glucosamine. UDP-3-O-(3-hydroxytetradecanoyl)-N-acetylglucosamine + H2O <=> UDP-3-O-(3-hydroxytetradecanoyl)-D-glucosamine + Acetate (R04587, EC 3.5.1.108). Catalysed by UDP-3-O-[3-hydroxymyristoyl] N-acetylglucosamine deacetylase: lpxC (CFU_3934).
(3) UDP-3-O-(3-hydroxytetradecanoyl)-D-glucosamine <=> UDP-2,3-bis(3-hydroxytetradecanoyl)glucosamine. UDP-3-O-(3-hydroxytetradecanoyl)-D-glucosamine + (3R)-3-Hydroxytetradecanoyl-[acyl-carrier protein] <=> UDP-2,3-bis(3-hydroxytetradecanoyl)glucosamine + Acyl-carrier protein (R04550, EC 2.3.1.191). Catalysed by UDP-3-O-[3-hydroxymyristoyl] glucosamine N-acyltransferase: lpxD (CFU_1341).
(4) UDP-2,3-bis(3-hydroxytetradecanoyl)glucosamine <=> Lipid X. UDP-2,3-bis(3-hydroxytetradecanoyl)glucosamine + H2O <=> UMP + Lipid X (R04549, EC 3.6.1.54). Catalysed by UDP-2,3-diacylglucosamine hydrolase: lpxH (CFU_2343).
(5) UDP-2,3-bis(3-hydroxytetradecanoyl)glucosamine + Lipid X <=> Lipid A disaccharide. UDP-2,3-bis(3-hydroxytetradecanoyl)glucosamine + Lipid X <=> UDP + Lipid A disaccharide (R04606, EC 2.4.1.182). Catalysed by lipid-A-disaccharide synthase: lpxB (CFU_1344).
(6) Lipid A disaccharide <=> 2,3,2'3'-Tetrakis(3-hydroxytetradecanoyl)-D-glucosaminyl-1,6-beta-D-glucosamine 1,4'-bisphosphate. ATP + Lipid A disaccharide <=> ADP + 2,3,2'3'-Tetrakis(3-hydroxytetradecanoyl)-D-glucosaminyl-1,6-beta-D-glucosamine 1,4'-bisphosphate (R04657, EC 2.7.1.130). Catalysed by tetraacyldisaccharide 4'-kinase: lpxK (CFU_1220).
(7) 2,3,2'3'-Tetrakis(3-hydroxytetradecanoyl)-D-glucosaminyl-1,6-beta-D-glucosamine 1,4'-bisphosphate <=> 3-Deoxy-D-manno-octulosonyl-lipid IV(A). 2,3,2'3'-Tetrakis(3-hydroxytetradecanoyl)-D-glucosaminyl-1,6-beta-D-glucosamine 1,4'-bisphosphate + CMP-3-deoxy-D-manno-octulosonate <=> 3-Deoxy-D-manno-octulosonyl-lipid IV(A) + CMP (R04658, EC 2.4.99.12). Catalysed by 3-deoxy-D-manno-octulosonic-acid transferase: kdtA (CFU_0828).
(8) 3-Deoxy-D-manno-octulosonyl-lipid IV(A) <=> KDO2-lipid IVA. 3-Deoxy-D-manno-octulosonyl-lipid IV(A) + CMP-3-deoxy-D-manno-octulosonate <=> KDO2-lipid IVA + CMP (R05074, EC 2.4.99.13). Catalysed by 3-deoxy-D-manno-octulosonic-acid transferase: kdtA.
(9) KDO2-lipid IVA <=> Lauroyl-KDO2-lipid IV(A). Dodecanoyl-[acyl-carrier protein] + KDO2-lipid IVA <=> Lauroyl-KDO2-lipid IV(A) + Acyl-carrier protein (R05146, EC 2.3.1.241). Catalysed by Kdo2-lipid IVA lauroyltransferase/acyltransferase: CFU_4031, htrB (CFU_4032).
(10) Lauroyl-KDO2-lipid IV(A) <=> KDO2-lipid A. Reaction R05075. No gene is listed for this step.

[Reaction sequence 59 (genes listed for only part of it)]
(1) L-Aspartate <=> 4-Phospho-L-aspartate. Reaction R00480 (ask), as in step 1 of reaction sequence 9.
(2) 4-Phospho-L-aspartate <=> L-Aspartate 4-semialdehyde. Reaction R02291 (asd), as in step 2 of reaction sequence 9.
(3) L-Aspartate 4-semialdehyde <=> L-Homoserine. Reaction R01773 (hom), as in step 3 of reaction sequence 24. Alternatively: Reaction R01775 (hom), as in step 3 of reaction sequence 24.
(4) L-Homoserine <=> O-Succinyl-L-homoserine. Succinyl-CoA + L-Homoserine <=> CoA + O-Succinyl-L-homoserine (R01777, EC 2.3.1.46). Catalysed by homoserine O-acetyltransferase/O-succinyltransferase: metA (CFU_2789), metX (CFU_4153).
(5) O-Succinyl-L-homoserine <=> L-Cystathionine. Reaction R03260. No gene is listed for this step.
(6) From the product of step 3: L-Homoserine <=> O-Phospho-L-homoserine. Reaction R01771 (thrB), as in step 4 of reaction sequence 24.
(7) O-Phospho-L-homoserine <=> L-Cystathionine. Reaction R13363. No gene is listed for this step.
(8) L-Cystathionine <=> L-Homocysteine. L-Cystathionine + H2O <=> L-Homocysteine + Ammonia + Pyruvate (R01286, EC 4.4.1.13). Catalysed by cysteine-S-conjugate beta-lyase: metC (CFU_1688), metC2 (CFU_1780).
(9) L-Homocysteine <=> L-Methionine. 5-Methyltetrahydrofolate + L-Homocysteine <=> Tetrahydrofolate + L-Methionine (R00946, EC 2.1.1.13). Catalysed by 5-methyltetrahydrofolate--homocysteine methyltransferase: metH (CFU_4139). Alternatively: 5-Methyltetrahydropteroyltri-L-glutamate + L-Homocysteine <=> Tetrahydropteroyltri-L-glutamate + L-Methionine (R04405, EC 2.1.1.14). Catalysed by 5-methyltetrahydropteroyltriglutamate--homocysteine methyltransferase: metE (CFU_1543).

[Reaction sequence 60 (genes listed for only part of it)]
(1) Acetyl-CoA <=> Pyruvate. Reaction R01196 or R10866. No gene is listed for this step.
(2) Pyruvate <=> Phosphoenolpyruvate. ATP + Pyruvate + H2O <=> AMP + Phosphoenolpyruvate + Orthophosphate (R00199, EC 2.7.9.2). Catalysed by pyruvate, water dikinase: ppsA (CFU_1349).
(3) Phosphoenolpyruvate <=> Oxaloacetate. Orthophosphate + Oxaloacetate <=> H2O + Phosphoenolpyruvate + CO2 (R00345, EC 4.1.1.31). Catalysed by phosphoenolpyruvate carboxylase: ppc (CFU_1409).
(4) Oxaloacetate <=> (S)-Malate. Reaction R00342 (mdh), as in step 10 of reaction sequence 3.
(5) (S)-Malate <=> Fumarate. Reaction R01082 (fumA, fumC), as in step 9 of reaction sequence 3.
(6) Fumarate <=> Succinate. Reaction R02164 (sdhA, sdhB, sdhC, sdhD), as in step 8 of reaction sequence 3.
(7) Succinate <=> Succinyl-CoA. Reaction R00405 (sucD, sucC), as in step 7 of reaction sequence 3.
(8) Succinyl-CoA <=> 2-Oxoglutarate. Reaction R01197. No gene is listed for this step.
(9) 2-Oxoglutarate <=> Isocitrate. Reaction R00267 (icdA), as in step 3 of reaction sequence 3.
(10) Isocitrate <=> cis-Aconitate. Reaction R01900 (acnA), as in step 2 of reaction sequence 3.
(11) cis-Aconitate <=> Citrate. Reaction R01325 (acnA), as in step 2 of reaction sequence 3.
(12) Citrate <=> (3S)-Citryl-CoA. Reaction R01322. No gene is listed for this step.
(13) (3S)-Citryl-CoA <=> Oxaloacetate + Acetyl-CoA. Reaction R00354. No gene is listed for this step.

[Reaction sequence 61 (genes listed for only part of it)]
(1) D-Ribulose 1,5-bisphosphate <=> 2-Phosphoglycolate + 3-Phospho-D-glycerate. Reaction R03140. No gene is listed for this step.
(2) 2-Phosphoglycolate <=> Glycolate. 2-Phosphoglycolate + H2O <=> Glycolate + Orthophosphate (R01334, EC 3.1.3.18). Catalysed by phosphoglycolate phosphatase: gph (CFU_0703), CFU_2623, CFU_2891.
(3) Glycolate + Oxygen <=> Glyoxylate + Hydrogen peroxide (R00475, EC 1.1.3.15). Catalysed by glycolate dehydrogenase FAD-linked subunit: glcD (CFU_0739); glycolate dehydrogenase FAD-binding subunit: glcE (CFU_0740); glycolate dehydrogenase iron-sulfur subunit: glcF (CFU_0741).
(4) Hydrogen peroxide => Oxygen. 2 Hydrogen peroxide <=> Oxygen + 2 H2O (R00009, EC 1.11.1.6). Catalysed by catalase: katB (CFU_1456).
(5) From the product of step 3: Glyoxylate + L-Glutamate <=> 2-Oxoglutarate + Glycine. Glycine + 2-Oxoglutarate <=> Glyoxylate + L-Glutamate (R00372, EC 2.6.1.44, 2.6.1.-). Catalysed by alanine-glyoxylate transaminase / serine-glyoxylate transaminase / serine-pyruvate transaminase: sgaA (CFU_0046); 2-aminoadipate transaminase: avtA (CFU_2538).
Alternative to step 5: Glyoxylate <=> Glycine. L-Alanine + Glyoxylate <=> Pyruvate + Glycine (R00369, EC 2.6.1.44, 2.6.1.-). Catalysed by alanine-glyoxylate transaminase / serine-glyoxylate transaminase / serine-pyruvate transaminase: sgaA; 2-aminoadipate transaminase: avtA.
(6) Glycine <=> L-Serine. Reaction R00945 (glyA, glyA2), as in step 4 of reaction sequence 19.
(7) L-Serine + Glyoxylate <=> Hydroxypyruvate + Glycine (R00588, EC 2.6.1.45). Catalysed by alanine-glyoxylate transaminase / serine-glyoxylate transaminase / serine-pyruvate transaminase: sgaA.
(8) Hydroxypyruvate <=> D-Glycerate. D-Glycerate + NAD+ <=> Hydroxypyruvate + NADH + H+ (R01388, EC 1.1.1.81). Catalysed by glyoxylate/hydroxypyruvate/2-ketogluconate reductase: CFU_3055; glyoxylate/hydroxypyruvate reductase: CFU_0316, ycdW (CFU_4250). Alternatively: D-Glycerate + NADP+ <=> Hydroxypyruvate + NADPH + H+ (R01392, EC 1.1.1.79, 1.1.1.81). Catalysed by glyoxylate/hydroxypyruvate/2-ketogluconate reductase: CFU_3055; glyoxylate/hydroxypyruvate reductase: CFU_0316, ycdW.
(9) D-Glycerate <=> 3-Phospho-D-glycerate. Reaction R01514. No gene is listed for this step.
(10) From the product of step 7: Glycine <=> Ammonia. Reaction R01221 (gcvP, odhL, lpd, gcvT, gcvH), as in step 4 of reaction sequence 41.

[Reaction sequence 62 (genes listed for only part of it)]
(1) Malonyl-[acyl-carrier protein] <=> Malonyl-[acp] methyl ester. S-Adenosyl-L-methionine + Malonyl-[acyl-carrier protein] <=> S-Adenosyl-L-homocysteine + Malonyl-[acp] methyl ester (R09543, EC 2.1.1.197). Catalysed by malonyl-CoA O-methyltransferase: bioC (CFU_4006).
(2) Malonyl-[acp] methyl ester <=> 3-Ketoglutaryl-[acp] methyl ester. Malonyl-[acp] methyl ester + Malonyl-[acyl-carrier protein] <=> 3-Ketoglutaryl-[acp] methyl ester + CO2 + Acyl-carrier protein (R10115, EC 2.3.1.179, 2.3.1.41). Catalysed by 3-oxoacyl-[acyl-carrier-protein] synthase I: CFU_1900; 3-oxoacyl-[acyl-carrier-protein] synthase II: CFU_1089, CFU_1902, fabF.
(3) 3-Ketoglutaryl-[acp] methyl ester <=> 3-Hydroxyglutaryl-[acp] methyl ester. 3-Ketoglutaryl-[acp] methyl ester + NADPH + H+ <=> 3-Hydroxyglutaryl-[acp] methyl ester + NADP+ (R10116, EC 1.1.1.100). Catalysed by 3-oxoacyl-[acyl-carrier protein] reductase: CFU_0106, CFU_0364, CFU_1903, CFU_2216, fabG, CFU_3459.
(4) 3-Hydroxyglutaryl-[acp] methyl ester <=> Enoylglutaryl-[acp] methyl ester. 3-Hydroxyglutaryl-[acp] methyl ester <=> Enoylglutaryl-[acp] methyl ester + H2O (R10117, EC 4.2.1.59). Catalysed by 3-hydroxyacyl-[acyl-carrier-protein] dehydratase: fabZ.
(5) Enoylglutaryl-[acp] methyl ester <=> Glutaryl-[acp] methyl ester. Enoylglutaryl-[acp] methyl ester + NADPH + H+ <=> Glutaryl-[acp] methyl ester + NADP+ (R10118, EC 1.3.1.10). Catalysed by enoyl-[acyl-carrier protein] reductase I: fabI.
(6) Glutaryl-[acp] methyl ester <=> 3-Ketopimeloyl-[acp] methyl ester. Glutaryl-[acp] methyl ester + Malonyl-[acyl-carrier protein] <=> 3-Ketopimeloyl-[acp] methyl ester + CO2 + Acyl-carrier protein (R10119, EC 2.3.1.179, 2.3.1.41). Catalysed by 3-oxoacyl-[acyl-carrier-protein] synthase I: CFU_1900; 3-oxoacyl-[acyl-carrier-protein] synthase II: CFU_1089, CFU_1902, fabF.
(7) 3-Ketopimeloyl-[acp] methyl ester <=> 3-Hydroxypimeloyl-[acp] methyl ester. 3-Ketopimeloyl-[acp] methyl ester + NADPH + H+ <=> 3-Hydroxypimeloyl-[acp] methyl ester + NADP+ (R10120, EC 1.1.1.100). Catalysed by 3-oxoacyl-[acyl-carrier protein] reductase: CFU_0106, CFU_0364, CFU_1903, CFU_2216, fabG, CFU_3459.
(8) 3-Hydroxypimeloyl-[acp] methyl ester <=> Enoylpimeloyl-[acp] methyl ester. 3-Hydroxypimeloyl-[acp] methyl ester <=> Enoylpimeloyl-[acp] methyl ester + H2O (R10121, EC 4.2.1.59). Catalysed by 3-hydroxyacyl-[acyl-carrier-protein] dehydratase: fabZ.
(9) Enoylpimeloyl-[acp] methyl ester <=> Pimeloyl-[acyl-carrier protein] methyl ester. Enoylpimeloyl-[acp] methyl ester + NADPH + H+ <=> Pimeloyl-[acyl-carrier protein] methyl ester + NADP+ (R10122, EC 1.3.1.10). Catalysed by enoyl-[acyl-carrier protein] reductase I: fabI.
(10) Pimeloyl-[acyl-carrier protein] methyl ester <=> Pimeloyl-[acyl-carrier protein]. Reaction R09725. No gene is listed for this step.

[Reaction sequence 63 (genes listed for only part of it)]
(1) D-Glyceraldehyde 3-phosphate + Pyruvate <=> 1-Deoxy-D-xylulose 5-phosphate. Pyruvate + D-Glyceraldehyde 3-phosphate <=> 1-Deoxy-D-xylulose 5-phosphate + CO2 (R05636, EC 2.2.1.7). Catalysed by 1-deoxy-D-xylulose-5-phosphate synthase: dxs (CFU_0734).
(2) 1-Deoxy-D-xylulose 5-phosphate <=> 2-C-Methyl-D-erythritol 4-phosphate. 2-C-Methyl-D-erythritol 4-phosphate + NADP+ <=> 1-Deoxy-D-xylulose 5-phosphate + NADPH + H+ (R05688, EC 1.1.1.267). Catalysed by 1-deoxy-D-xylulose-5-phosphate reductoisomerase: dxr (CFU_1337).
(3) 2-C-Methyl-D-erythritol 4-phosphate <=> 4-(Cytidine 5'-diphospho)-2-C-methyl-D-erythritol. 2-C-Methyl-D-erythritol 4-phosphate + CTP <=> 4-(Cytidine 5'-diphospho)-2-C-methyl-D-erythritol + Diphosphate (R05633, EC 2.7.7.60). Catalysed by 2-C-methyl-D-erythritol 4-phosphate cytidylyltransferase: ispD (CFU_1791).
(4) 4-(Cytidine 5'-diphospho)-2-C-methyl-D-erythritol <=> 2-Phospho-4-(cytidine 5'-diphospho)-2-C-methyl-D-erythritol. 4-(Cytidine 5'-diphospho)-2-C-methyl-D-erythritol + ATP <=> 2-Phospho-4-(cytidine 5'-diphospho)-2-C-methyl-D-erythritol + ADP (R05634, EC 2.7.1.148). Catalysed by 4-diphosphocytidyl-2-C-methyl-D-erythritol kinase: ispE (CFU_0612).
(5) 2-Phospho-4-(cytidine 5'-diphospho)-2-C-methyl-D-erythritol <=> 2-C-Methyl-D-erythritol 2,4-cyclodiphosphate. 2-Phospho-4-(cytidine 5'-diphospho)-2-C-methyl-D-erythritol <=> 2-C-Methyl-D-erythritol 2,4-cyclodiphosphate + CMP (R05637, EC 4.6.1.12). Catalysed by 2-C-methyl-D-erythritol 2,4-cyclodiphosphate synthase: ispF (CFU_1792).
(6) 2-C-Methyl-D-erythritol 2,4-cyclodiphosphate <=> 1-Hydroxy-2-methyl-2-butenyl 4-diphosphate. 2-C-Methyl-D-erythritol 2,4-cyclodiphosphate + 2 Reduced ferredoxin <=> 1-Hydroxy-2-methyl-2-butenyl 4-diphosphate + H2O + 2 Oxidized ferredoxin (R08689, EC 1.17.7.1). Catalysed by (E)-4-hydroxy-3-methylbut-2-enyl-diphosphate synthase: ispG (CFU_1915). Alternatively: 1-Hydroxy-2-methyl-2-butenyl 4-diphosphate + H2O + Oxidized flavodoxin <=> 2-C-Methyl-D-erythritol 2,4-cyclodiphosphate + Reduced flavodoxin (R10859, EC 1.17.7.3). Catalysed by (E)-4-hydroxy-3-methylbut-2-enyl-diphosphate synthase: ispG.
(7) 1-Hydroxy-2-methyl-2-butenyl 4-diphosphate <=> Isopentenyl diphosphate. 1-Hydroxy-2-methyl-2-butenyl 4-diphosphate + 2 Reduced ferredoxin + 2 H+ <=> Isopentenyl diphosphate + 2 Oxidized ferredoxin + H2O (R05884, EC 1.17.7.4). Catalysed by 4-hydroxy-3-methylbut-2-en-1-yl diphosphate reductase: lytB (CFU_1236).
(8) Isopentenyl diphosphate <=> Dimethylallyl diphosphate. Reaction R01123. No gene is listed for this step.

[Reaction sequence 64]
(1) L-Glutamine <=> Carbamoyl phosphate. 2 ATP + L-Glutamine + HCO3- + H2O <=> 2 ADP + Orthophosphate + L-Glutamate + Carbamoyl phosphate (R00575, EC 6.3.5.5). Catalysed by carbamoyl-phosphate synthase large subunit: carB (CFU_2502); carbamoyl-phosphate synthase small subunit: carA (CFU_2503).
(2) Carbamoyl phosphate <=> N-Carbamoyl-L-aspartate. Carbamoyl phosphate + L-Aspartate <=> Orthophosphate + N-Carbamoyl-L-aspartate (R01397, EC 2.1.3.2). Catalysed by aspartate carbamoyltransferase catalytic subunit: pyrB (CFU_0802), pyrB2 (CFU_4415).
(3) N-Carbamoyl-L-aspartate <=> (S)-Dihydroorotate. (S)-Dihydroorotate + H2O <=> N-Carbamoyl-L-aspartate (R01993, EC 3.5.2.3). Catalysed by dihydroorotase: pyrX (CFU_0803), pyrC (CFU_3977).
(4) (S)-Dihydroorotate <=> Orotate. (S)-Dihydroorotate + Quinone <=> Orotate + Hydroquinone (R01868, EC 1.3.5.2). Catalysed by dihydroorotate dehydrogenase: pyrD (CFU_3008).
(5) Orotate + 5-Phospho-alpha-D-ribose 1-diphosphate <=> Orotidine 5'-phosphate. Orotidine 5'-phosphate + Diphosphate <=> Orotate + 5-Phospho-alpha-D-ribose 1-diphosphate (R01870, EC 2.4.2.10). Catalysed by orotate phosphoribosyltransferase: pyrE (CFU_4126).
(6) Orotidine 5'-phosphate <=> UMP. Orotidine 5'-phosphate <=> UMP + CO2 (R00965, EC 4.1.1.23). Catalysed by orotidine-5'-phosphate decarboxylase: pyrF (CFU_3699).

[Reaction sequence 65 (genes listed for only part of it)]
(1) L-Leucine <=> 4-Methyl-2-oxopentanoate. L-Leucine + 2-Oxoglutarate <=> 4-Methyl-2-oxopentanoate + L-Glutamate (R01090, EC 2.6.1.42). Catalysed by branched-chain amino acid aminotransferase: ilvE.
(2) 4-Methyl-2-oxopentanoate + Enzyme N6-(lipoyl)lysine => [Dihydrolipoyllysine-residue (2-methylpropanoyl)transferase] S-(3-methylbutanoyl)dihydrolipoyllysine. Reaction R07601 then R07602. No gene is listed for this step.
(3) [Dihydrolipoyllysine-residue (2-methylpropanoyl)transferase] S-(3-methylbutanoyl)dihydrolipoyllysine <=> 3-Methylbutanoyl-CoA + Enzyme N6-(dihydrolipoyl)lysine. Reaction R04097. No gene is listed for this step.
(4) Enzyme N6-(dihydrolipoyl)lysine <=> Enzyme N6-(lipoyl)lysine. Reaction R07618 (odhL, lpd), as in step 6 of reaction sequence 3.
(5) From the product of step 3: 3-Methylbutanoyl-CoA <=> 3-Methylcrotonyl-CoA. 3-Methylbutanoyl-CoA + FAD <=> 3-Methylcrotonyl-CoA + FADH2 (R04095, EC 1.3.8.4, 1.3.8.7). Catalysed by acyl-CoA dehydrogenase: CFU_3814; isovaleryl-CoA dehydrogenase: ivd (CFU_4269).
(6) 3-Methylcrotonyl-CoA <=> 3-Methylglutaconyl-CoA. ATP + 3-Methylcrotonyl-CoA + HCO3- <=> ADP + Orthophosphate + 3-Methylglutaconyl-CoA (R04138, EC 6.4.1.4). Catalysed by 3-methylcrotonyl-CoA carboxylase alpha subunit: mccC1 (CFU_4251); 3-methylcrotonyl-CoA carboxylase beta subunit: mccB (CFU_4261).
(7) 3-Methylglutaconyl-CoA <=> (S)-3-Hydroxy-3-methylglutaryl-CoA. (S)-3-Hydroxy-3-methylglutaryl-CoA <=> 3-Methylglutaconyl-CoA + H2O (R02085, EC 4.2.1.18). Catalysed by methylglutaconyl-CoA hydratase: CFU_4257.
(8) (S)-3-Hydroxy-3-methylglutaryl-CoA <=> Acetoacetate. (S)-3-Hydroxy-3-methylglutaryl-CoA <=> Acetyl-CoA + Acetoacetate (R01360, EC 4.1.3.4). Catalysed by hydroxymethylglutaryl-CoA lyase: CFU_4249.

[Reaction sequence 66 (genes listed for only part of it)]
(1) L-Tryptophan <=> L-Formylkynurenine. L-Tryptophan + Oxygen <=> L-Formylkynurenine (R00678, EC 1.13.11.11). Catalysed by tryptophan 2,3-dioxygenase: CFU_3323.
(2) L-Formylkynurenine <=> L-Kynurenine. L-Formylkynurenine + H2O <=> Formate + L-Kynurenine (R01959, EC 3.5.1.9). Catalysed by arylformamidase: CFU_3321.
(3) L-Kynurenine <=> 3-Hydroxy-L-kynurenine. Reaction R01960. No gene is listed for this step.
(4) 3-Hydroxy-L-kynurenine <=> 3-Hydroxyanthranilate. 3-Hydroxy-L-kynurenine + H2O <=> 3-Hydroxyanthranilate + L-Alanine (R02668, EC 3.7.1.3). Catalysed by kynureninase: kynU (CFU_3322).
(5) 3-Hydroxyanthranilate <=> 2-Amino-3-carboxymuconate semialdehyde. Reaction R02665. No gene is listed for this step.
(6) 2-Amino-3-carboxymuconate semialdehyde <=> Quinolinate. Quinolinate + H2O <=> 2-Amino-3-carboxymuconate semialdehyde (R04293). Non-enzymatic.
(7) Quinolinate <=> Nicotinate D-ribonucleotide. Reaction R03348 (nadC, nadC2), as in step 3 of reaction sequence 31.
(8) Nicotinate D-ribonucleotide <=> Deamino-NAD+. Reaction R03005 (nadD), as in step 4 of reaction sequence 31.
(9) Deamino-NAD+ <=> NAD+. Reaction R00257 (nadE), as in step 5 of reaction sequence 31.

[Reaction sequence 67 (genes listed for only part of it)]
(1) Sulfur-carrier protein <=> Adenylyl-[sulfur-carrier protein]. Reaction R07459. No gene is listed for this step.
(2) Adenylyl-[sulfur-carrier protein] <=> Thiocarboxy-[sulfur-carrier protein]. Reaction R07461. No gene is listed for this step.
(3) New starting compound: L-Tyrosine <=> Iminoglycine. Reaction R10246. No gene is listed for this step.
(4) 1-Deoxy-D-xylulose 5-phosphate + Iminoglycine + Thiocarboxy-[sulfur-carrier protein] <=> 2-[(2R,5Z)-2-Carboxy-4-methylthiazol-5(2H)-ylidene]ethyl phosphate. 1-Deoxy-D-xylulose 5-phosphate + Iminoglycine + Thiocarboxy-[sulfur-carrier protein] <=> 2-[(2R,5Z)-2-Carboxy-4-methylthiazol-5(2H)-ylidene]ethyl phosphate + Sulfur-carrier protein + 2 H2O (R10247, EC 2.8.1.10). Catalysed by thiazole synthase: thiG (CFU_0716).
(5) 2-[(2R,5Z)-2-Carboxy-4-methylthiazol-5(2H)-ylidene]ethyl phosphate <=> 2-(2-Carboxy-4-methylthiazol-5-yl)ethyl phosphate. Reaction R09977. No gene is listed for this step.
(6) New starting compound: Aminoimidazole ribotide <=> 4-Amino-2-methyl-5-(phosphooxymethyl)pyrimidine. Aminoimidazole ribotide + S-Adenosyl-L-methionine <=> 4-Amino-2-methyl-5-(phosphooxymethyl)pyrimidine + 5'-Deoxyadenosine + L-Methionine + Formate + CO (R03472, EC 4.1.99.17). Catalysed by phosphomethylpyrimidine synthase: CFU_0715.
(7) 4-Amino-2-methyl-5-(phosphooxymethyl)pyrimidine <=> 4-Amino-5-hydroxymethyl-2-methylpyrimidine diphosphate. ATP + 4-Amino-2-methyl-5-(phosphooxymethyl)pyrimidine <=> ADP + 4-Amino-5-hydroxymethyl-2-methylpyrimidine diphosphate (R04509, EC 2.7.4.7). Catalysed by hydroxymethylpyrimidine/phosphomethylpyrimidine kinase: thiD (CFU_0717), thiD2 (CFU_0791).
(8) 4-Amino-5-hydroxymethyl-2-methylpyrimidine diphosphate + 2-(2-Carboxy-4-methylthiazol-5-yl)ethyl phosphate <=> Thiamin monophosphate. 4-Amino-5-hydroxymethyl-2-methylpyrimidine diphosphate + 2-(2-Carboxy-4-methylthiazol-5-yl)ethyl phosphate <=> Thiamin monophosphate + Diphosphate + CO2 (R10712, EC 2.5.1.3). Catalysed by thiamine-phosphate pyrophosphorylase: thiE (CFU_0718).
(9) Thiamin monophosphate <=> Thiamin diphosphate. ATP + Thiamin monophosphate <=> ADP + Thiamin diphosphate (R00617, EC 2.7.4.16). Catalysed by thiamine-monophosphate kinase: thiL (CFU_3696).

[Reaction sequence 68 (genes listed for only part of it)]
(1) D-Erythrose 4-phosphate <=> 4-Phospho-D-erythronate. Reaction R01825. No gene is listed for this step.
(2) 4-Phospho-D-erythronate <=> 2-Oxo-3-hydroxy-4-phosphobutanoate. Reaction R04210. No gene is listed for this step.
(3) 2-Oxo-3-hydroxy-4-phosphobutanoate <=> O-Phospho-4-hydroxy-L-threonine. O-Phospho-4-hydroxy-L-threonine + 2-Oxoglutarate <=> 2-Oxo-3-hydroxy-4-phosphobutanoate + L-Glutamate (R05085, EC 2.6.1.52). Catalysed by phosphoserine aminotransferase: serC.
(4) O-Phospho-4-hydroxy-L-threonine <=> 2-Amino-3-oxo-4-phosphonooxybutyrate. O-Phospho-4-hydroxy-L-threonine + NAD+ <=> 2-Amino-3-oxo-4-phosphonooxybutyrate + NADH + H+ (R05681, EC 1.1.1.262). Catalysed by 4-hydroxythreonine-4-phosphate dehydrogenase: pdxA (CFU_3624).
(5) 2-Amino-3-oxo-4-phosphonooxybutyrate <=> 3-Amino-2-oxopropyl phosphate. 2-Amino-3-oxo-4-phosphonooxybutyrate <=> 3-Amino-2-oxopropyl phosphate + CO2 (R07406, EC 1.1.1.262). Catalysed by 4-hydroxythreonine-4-phosphate dehydrogenase: pdxA.
(6) 3-Amino-2-oxopropyl phosphate <=> Pyridoxine phosphate. 3-Amino-2-oxopropyl phosphate + 1-Deoxy-D-xylulose 5-phosphate <=> Pyridoxine phosphate + Orthophosphate + 2 H2O (R05838, EC 2.6.99.2). Catalysed by pyridoxine 5-phosphate synthase: pdxJ (CFU_2867).
(7) Pyridoxine phosphate <=> Pyridoxal phosphate. Pyridoxine phosphate + Oxygen <=> Hydrogen peroxide + Pyridoxal phosphate (R00278, EC 1.4.3.5). Catalysed by pyridoxamine 5'-phosphate oxidase: pdxH (CFU_3778).

[Reaction sequence 69 (genes listed for only part of it)]
(1) Sedoheptulose 7-phosphate <=> D-glycero-beta-D-manno-Heptose 7-phosphate (R05645, EC 5.3.1.28). Catalysed by D-sedoheptulose 7-phosphate isomerase: gmhA (CFU_0041), lpcA (CFU_4174).
(2) D-glycero-beta-D-manno-Heptose 7-phosphate <=> D-glycero-beta-D-manno-Heptose 1,7-bisphosphate. ATP + D-glycero-beta-D-manno-Heptose 7-phosphate <=> ADP + D-glycero-beta-D-manno-Heptose 1,7-bisphosphate (R05646, EC 2.7.1.167). Catalysed by D-glycero-beta-D-manno-heptose-7-phosphate kinase: rfaE (CFU_3743).
(3) D-glycero-beta-D-manno-Heptose 1,7-bisphosphate <=> D-glycero-beta-D-manno-Heptose 1-phosphate. D-glycero-beta-D-manno-Heptose 1,7-bisphosphate + H2O <=> D-glycero-beta-D-manno-Heptose 1-phosphate + Orthophosphate (R05647, EC 3.1.3.82). Catalysed by D-glycero-D-manno-heptose 1,7-bisphosphate phosphatase: CFU_3618.
(4) D-glycero-beta-D-manno-Heptose 1-phosphate <=> ADP-D-glycero-beta-D-manno-heptose. ATP + D-glycero-beta-D-manno-Heptose 1-phosphate <=> Diphosphate + ADP-D-glycero-beta-D-manno-heptose (R05644, EC 2.7.7.70). Catalysed by D-glycero-beta-D-manno-heptose 1-phosphate adenylyltransferase: rfaE2 (CFU_4010).
(5) ADP-D-glycero-beta-D-manno-heptose <=> ADP-L-glycero-beta-D-manno-heptose. Reaction R05176. No gene is listed for this step.

[Reaction sequence 70 (genes listed for only part of it)]
(1) Acetyl-CoA <=> Acetoacetyl-CoA. Reaction R00238 (bktB, CFU_1212, CFU_3460, fadA2, fadA), as in step 28 of reaction sequence 2.
(2) Acetoacetyl-CoA + Acetyl-CoA <=> (S)-3-Hydroxy-3-methylglutaryl-CoA. Reaction R01978. No gene is listed for this step.
(3) (S)-3-Hydroxy-3-methylglutaryl-CoA <=> Acetoacetate + Acetyl-CoA. Reaction R01360 (CFU_4249), as in step 8 of reaction sequence 65.
(4) Acetoacetate <=> (R)-3-Hydroxybutanoate. (R)-3-Hydroxybutanoate + NAD+ <=> Acetoacetate + NADH + H+ (R01361, EC 1.1.1.30). Catalysed by 3-hydroxybutyrate dehydrogenase: bdhA (CFU_1419).
(5) From the product of step 3: Acetoacetate <=> Acetone. Acetoacetate <=> Acetone + CO2 (R01366, EC 4.1.1.4). Catalysed by acetoacetate decarboxylase: adc (CFU_1420).

[Reaction sequence 71 (genes listed for only part of it)]
(1) GTP <=> (8S)-3',8-Cyclo-7,8-dihydroguanosine 5'-triphosphate. GTP + S-Adenosyl-L-methionine + Reduced acceptor <=> (8S)-3',8-Cyclo-7,8-dihydroguanosine 5'-triphosphate + 5'-Deoxyadenosine + L-Methionine + Acceptor (R09394, EC 4.1.99.22). Catalysed by GTP 3',8-cyclase: moaA (CFU_2895).
(2) (8S)-3',8-Cyclo-7,8-dihydroguanosine 5'-triphosphate <=> Precursor Z. Reaction R11372. No gene is listed for this step.
(3) Precursor Z <=> Molybdopterin. Precursor Z + 2 Thiocarboxy-[sulfur-carrier protein] <=> Molybdopterin + 2 Sulfur-carrier protein (R09395, EC 2.8.1.12). Catalysed by molybdopterin synthase catalytic subunit: moaE (CFU_2309).
(4) Molybdopterin <=> Adenylated molybdopterin. ATP + Molybdopterin <=> Diphosphate + Adenylated molybdopterin (R09726, EC 2.7.7.75). Catalysed by molybdopterin adenylyltransferase: mog (CFU_2957).
(5) Adenylated molybdopterin <=> Molybdoenzyme molybdenum cofactor. Adenylated molybdopterin + Molybdate <=> Molybdoenzyme molybdenum cofactor + AMP + H2O (R09735, EC 2.10.1.1). Catalysed by molybdopterin molybdotransferase: CFU_2311, CFU_2897.

[Reaction sequence 72]
(1) L-Ornithine <=> L-Glutamate 5-semialdehyde. L-Ornithine + 2-Oxoglutarate <=> L-Glutamate 5-semialdehyde + L-Glutamate (R00667, EC 2.6.1.13). Catalysed by ornithine--oxo-acid transaminase: rocD (CFU_4137).
(2) L-Glutamate 5-semialdehyde <=> (S)-1-Pyrroline-5-carboxylate. L-Glutamate 5-semialdehyde <=> (S)-1-Pyrroline-5-carboxylate + H2O (R03314). Non-enzymatic.
(3) (S)-1-Pyrroline-5-carboxylate <=> L-Proline. L-Proline + NAD+ <=> (S)-1-Pyrroline-5-carboxylate + NADH + H+ (R01248, EC 1.5.1.2). Catalysed by pyrroline-5-carboxylate reductase: proC. Alternatively: Reaction R01251 (proC), as in step 4 of reaction sequence 50.
(4) L-Proline <=> (S)-1-Pyrroline-5-carboxylate. Reaction R01253 (putA), as in step 1 of reaction sequence 57.

[Reaction sequence 73 (genes listed for only part of it)]
(1) L-Glutamate <=> 4-Aminobutanoate. Reaction R00261. No gene is listed for this step.

This pathway is Metabolic pathways - Collimonas fungivorans.
KEGG pathway cfu01100
